1196174.3 (emmamglass/PATHGENN): Benzoate degradation
Organism: Listeria monocytogenes serotype 4b str. 02-6679
7 reactions and 9 genes.
The model file names no subsystems; reactions are grouped by the subsystem or pathway that their identifiers have in BiGG, VMH, KEGG or MetaCyc, so a group may be only a fragment of its pathway.
Identifiers like mme:Marme_0104 are KEGG genes, often of other species, which seem to stand in for this genome's matching genes.

reaction | equation | compartment | EC | gene rule | PMID
rxn02483_c: 4-Carboxymuconolactone carboxy-lyase | 4-Carboxymuconolactone + H+ => CO2 + 3-oxoadipate-enol-lactone | cytosol | 4.1.1.44 | mme:Marme_0104 or dti:Desti_1528 or rsc:RCFBP_11121 or bss:BSUW23_13035 | -
rxn02144_c: 4-Carboxymethylbut-3-en-4-olide enol-lactonohydrolase | 3-oxoadipate-enol-lactone + H2O <=> 3-Oxoadipate + H+ | cytosol | 3.1.1.24 | nsp:BMF81_04601 or palc:A0T30_08510 | -
rxn07602_c: 2,3-dihydroxybenzenesulfonate 2,3-dioxygenase | 3-Sulfocatechol + H2O + O2 => 2 H+ + Sulfite + 2-Hydroxymuconate | cytosol | 1.13.11.2 | lmf:LMOf2365_0677 | -
rxn02788_c: 4-oxalocrotonate tautomerase | 2-Hydroxymuconate <=> 4-Oxalocrotonate | cytosol | 5.3.2.-, 5.3.2.6 | lmf:LMOf2365_2536 | -
rxn00592_c: 2,3-Dihydroxybenzoate carboxy-lyase | 2,3-Dihydroxybenzoate + H+ => CO2 + Catechol | cytosol | 4.1.1.46 | reh:H16_B0810 | -
rxn00587_c: Catechol:oxygen 2,3-oxidoreductase(decyclizing) | Catechol + O2 => 2-Hydroxymuconic semialdehyde + H+ | cytosol | 1.13.11.2 | lmf:LMOf2365_0677 | -
rxn01896_c: 2-Hydroxymuconate-Semialdehyde Formylhydrolase | H2O + 2-Hydroxymuconic semialdehyde => Formate + H+ + Oxopent-4-enoate | cytosol | 3.7.1.9 | - | -